Fructose and mannose metabolism - Streptococcus sp. A12
KEGG pathway stra00051
Organism: Streptococcus sp. A12 (Prokaryotes > Bacteria > Bacilli > Streptococcus)
Derived from the reference map by orthology, which does not show that the pathway is active here.
Class: Metabolism > Carbohydrate metabolism

Reactions
* D-Fructose 6-phosphate <=> D-Mannose 6-phosphate. D-Mannose 6-phosphate <=> D-Fructose 6-phosphate (R00772, EC 5.3.1.8). Catalysed by mannose-6-phosphate isomerase: ATM98_05080.
* D-Fructose => D-Fructose 6-phosphate. ATP + D-Fructose <=> ADP + D-Fructose 6-phosphate (R00760, EC 2.7.1.4). Catalysed by fructokinase: ATM98_05100.
* D-Fructose 6-phosphate => D-Fructose 1,6-bisphosphate. ATP + D-Fructose 6-phosphate <=> ADP + D-Fructose 1,6-bisphosphate (R00756, EC 2.7.1.11). Catalysed by 6-phosphofructokinase 1: ATM98_01355.
* D-Fructose 1,6-bisphosphate <=> D-Glyceraldehyde 3-phosphate. D-Fructose 1,6-bisphosphate <=> Glycerone phosphate + D-Glyceraldehyde 3-phosphate (R01068, EC 4.1.2.13). Catalysed by fructose-bisphosphate aldolase, class II: ATM98_08420.
* D-Glyceraldehyde 3-phosphate <=> Glycerone phosphate (R01015, EC 5.3.1.1). Catalysed by triosephosphate isomerase (TIM): ATM98_03940.
* D-Fructose 1-phosphate <=> Glycerone phosphate + D-Glyceraldehyde (R02568, EC 4.1.2.13). Catalysed by fructose-bisphosphate aldolase, class II: ATM98_08420.
* D-Fructose 1-phosphate => D-Fructose 1,6-bisphosphate. ATP + D-Fructose 1-phosphate <=> ADP + D-Fructose 1,6-bisphosphate (R13203, EC 2.7.1.56). Catalysed by 1-phosphofructokinase: ATM98_02765.
* D-Fructose => D-Fructose 1-phosphate. Protein N(pi)-phospho-L-histidine + D-Fructose <=> Protein histidine + D-Fructose 1-phosphate (R03232, EC 2.7.1.202). Catalysed by fructose PTS system EIIBC or EIIC component: ATM98_02760.
* D-Mannose => D-Mannose 6-phosphate. Protein N(pi)-phospho-L-histidine + D-Mannose <=> Protein histidine + D-Mannose 6-phosphate (R02630, EC 2.7.1.191). Catalysed by mannose PTS system EIIA component: ATM98_07250; mannose PTS system EIIAB component: ATM98_08865; mannose PTS system EIIC component: ATM98_07240, ATM98_08860; mannose PTS system EIID component: ATM98_07245, ATM98_08855.
